Microbial metabolism in diverse environments - Helicobacter pylori F16
KEGG pathway hef01120
Organism: Helicobacter pylori F16 (Prokaryotes > Bacteria > Campylobacterota > Helicobacter)
Genes are placed on KEGG's reference pathway by orthology. The organism may not use every step.
Class: Pathway map

Pentose phosphate pathway, non-oxidative phase, fructose-6P => ribose-5P (module M00007, complete in this genome):
(1) D-Fructose 6-phosphate + D-Glyceraldehyde 3-phosphate <=> D-Erythrose 4-phosphate + D-Xylulose 5-phosphate (R01067, EC 2.2.1.1). Catalysed by transketolase: tktA (HPF16_0365).
(2) D-Erythrose 4-phosphate + D-Fructose 6-phosphate <=> Sedoheptulose 7-phosphate + D-Glyceraldehyde 3-phosphate. Sedoheptulose 7-phosphate + D-Glyceraldehyde 3-phosphate <=> D-Erythrose 4-phosphate + D-Fructose 6-phosphate (R08575, EC 2.2.1.2). Catalysed by transaldolase: tal (HPF16_1392).
(3) Sedoheptulose 7-phosphate + D-Glyceraldehyde 3-phosphate <=> D-Ribose 5-phosphate + D-Xylulose 5-phosphate (R01641, EC 2.2.1.1). Catalysed by transketolase: tktA.
(4) D-Xylulose 5-phosphate <=> D-Ribulose 5-phosphate. D-Ribulose 5-phosphate <=> D-Xylulose 5-phosphate (R01529, EC 5.1.3.1). Catalysed by ribulose-phosphate 3-epimerase: rpe (HPF16_1444).
(5) D-Ribulose 5-phosphate <=> D-Ribose 5-phosphate. D-Ribose 5-phosphate <=> D-Ribulose 5-phosphate (R01056, EC 5.3.1.6). Catalysed by ribose 5-phosphate isomerase B: rpiB (HPF16_0785).

Entner-Doudoroff pathway, glucose-6P => glyceraldehyde-3P + pyruvate (module M00008, complete in this genome):
(1) beta-D-Glucose 6-phosphate <=> D-Glucono-1,5-lactone 6-phosphate. beta-D-Glucose 6-phosphate + NADP+ <=> D-Glucono-1,5-lactone 6-phosphate + NADPH + H+ (R02736, EC 1.1.1.363, 1.1.1.49). Catalysed by glucose-6-phosphate 1-dehydrogenase: zwf (HPF16_1043).
(2) D-Glucono-1,5-lactone 6-phosphate <=> 6-Phospho-D-gluconate. D-Glucono-1,5-lactone 6-phosphate + H2O <=> 6-Phospho-D-gluconate (R02035, EC 3.1.1.31). Catalysed by 6-phosphogluconolactonase: HPF16_1044.
(3) 6-Phospho-D-gluconate <=> 2-Dehydro-3-deoxy-6-phospho-D-gluconate. 6-Phospho-D-gluconate <=> 2-Dehydro-3-deoxy-6-phospho-D-gluconate + H2O (R02036, EC 4.2.1.12). Catalysed by phosphogluconate dehydratase: edd (HPF16_1042).
(4) 2-Dehydro-3-deoxy-6-phospho-D-gluconate <=> D-Glyceraldehyde 3-phosphate + Pyruvate (R05605, EC 4.1.2.14). Catalysed by 2-dehydro-3-deoxyphosphogluconate aldolase / (4S)-4-hydroxy-2-oxoglutarate aldolase: eda (HPF16_1041).

Phosphate acetyltransferase-acetate kinase pathway, acetyl-CoA => acetate (module M00579, complete in this genome):
(1) Acetyl-CoA <=> Acetyl phosphate. Acetyl-CoA + Orthophosphate <=> CoA + Acetyl phosphate (R00230, EC 2.3.1.8). Catalysed by phosphate acetyltransferase: pta (HPF16_0886).
(2) Acetyl phosphate <=> Acetate. ATP + Acetate <=> ADP + Acetyl phosphate (R00315, EC 2.7.2.1). Catalysed by acetate kinase: ackA (HPF16_0885).

Reductive pentose phosphate cycle (Calvin cycle) (module M00165, partly present):
(1) CO2 + D-Ribulose 1,5-bisphosphate <=> 3-Phospho-D-glycerate. Reaction R00024. No gene is listed for this step.
(2) 3-Phospho-D-glycerate <=> 3-Phospho-D-glyceroyl phosphate. ATP + 3-Phospho-D-glycerate <=> ADP + 3-Phospho-D-glyceroyl phosphate (R01512, EC 2.7.2.3). Catalysed by phosphoglycerate kinase: pgk (HPF16_0054).
(3) 3-Phospho-D-glyceroyl phosphate <=> D-Glyceraldehyde 3-phosphate. D-Glyceraldehyde 3-phosphate + Orthophosphate + NAD+ <=> 3-Phospho-D-glyceroyl phosphate + NADH + H+ (R01061, EC 1.2.1.12). Catalysed by glyceraldehyde 3-phosphate dehydrogenase (phosphorylating): gap_2 (HPF16_0053), gap_1 (HPF16_0900).
(4) D-Glyceraldehyde 3-phosphate <=> Glycerone phosphate (R01015, EC 5.3.1.1). Catalysed by triosephosphate isomerase (TIM): tpiA (HPF16_0200).
(5) D-Glyceraldehyde 3-phosphate + Glycerone phosphate <=> D-Fructose 1,6-bisphosphate. D-Fructose 1,6-bisphosphate <=> Glycerone phosphate + D-Glyceraldehyde 3-phosphate (R01068, EC 4.1.2.13). Catalysed by fructose-bisphosphate aldolase, class II: fba (HPF16_0184).
(6) D-Fructose 1,6-bisphosphate <=> D-Fructose 6-phosphate. D-Fructose 1,6-bisphosphate + H2O <=> D-Fructose 6-phosphate + Orthophosphate (R00762, EC 3.1.3.11). Catalysed by fructose-1,6-bisphosphatase I: fbp (HPF16_1445).
(7) D-Fructose 6-phosphate + D-Glyceraldehyde 3-phosphate <=> D-Erythrose 4-phosphate + D-Xylulose 5-phosphate. Reaction R01067 (tktA), as in step 1 of module M00007.
(8) D-Erythrose 4-phosphate + Glycerone phosphate <=> Sedoheptulose 1,7-bisphosphate. Sedoheptulose 1,7-bisphosphate <=> Glycerone phosphate + D-Erythrose 4-phosphate (R01829, EC 4.1.2.13). Catalysed by fructose-bisphosphate aldolase, class II: fba.
(9) From the product of step 7: D-Erythrose 4-phosphate + D-Fructose 6-phosphate <=> Sedoheptulose 7-phosphate + D-Glyceraldehyde 3-phosphate. Reaction R08575 (tal), as in step 2 of module M00007.
(10) From the product of step 8: Sedoheptulose 1,7-bisphosphate <=> Sedoheptulose 7-phosphate. Reaction R01845. No gene is listed for this step.
(11) Sedoheptulose 7-phosphate + D-Glyceraldehyde 3-phosphate <=> D-Ribose 5-phosphate + D-Xylulose 5-phosphate. Reaction R01641 (tktA), as in step 3 of module M00007.
(12) D-Ribose 5-phosphate <=> D-Ribulose 5-phosphate. Reaction R01056 (rpiB), as in step 5 of module M00007.
(13) From the product of step 11: D-Xylulose 5-phosphate <=> D-Ribulose 5-phosphate. Reaction R01529 (rpe), as in step 4 of module M00007.
(14) D-Ribulose 5-phosphate <=> D-Ribulose 1,5-bisphosphate. Reaction R01523. No gene is listed for this step.

Pentose phosphate pathway (Pentose phosphate cycle) (module M00004, partly present):
(1) beta-D-Glucose 6-phosphate <=> D-Glucono-1,5-lactone 6-phosphate. Reaction R02736 (zwf), as in step 1 of module M00008. Alternatively: beta-D-Glucose 6-phosphate + NAD+ <=> D-Glucono-1,5-lactone 6-phosphate + NADH + H+ (R10907, EC 1.1.1.363). Catalysed by glucose-6-phosphate 1-dehydrogenase: zwf.
(2) D-Glucono-1,5-lactone 6-phosphate <=> 6-Phospho-D-gluconate. Reaction R02035 (HPF16_1044), as in step 2 of module M00008.
(3) 6-Phospho-D-gluconate <=> D-Ribulose 5-phosphate. Reaction R01528 or R10221. No gene is listed for this step.
(4) D-Ribulose 5-phosphate <=> D-Xylulose 5-phosphate. Reaction R01529 (rpe), as in step 4 of module M00007.
(5) From the product of step 3: D-Ribulose 5-phosphate <=> D-Ribose 5-phosphate. Reaction R01056 (rpiB), as in step 5 of module M00007.
(6) D-Ribose 5-phosphate + D-Xylulose 5-phosphate <=> Sedoheptulose 7-phosphate + D-Glyceraldehyde 3-phosphate. Reaction R01641 (tktA), as in step 3 of module M00007.
(7) Sedoheptulose 7-phosphate + D-Glyceraldehyde 3-phosphate <=> D-Erythrose 4-phosphate + D-Fructose 6-phosphate. Reaction R08575 (tal), as in step 2 of module M00007.
(8) D-Erythrose 4-phosphate + D-Xylulose 5-phosphate <=> D-Fructose 6-phosphate + D-Glyceraldehyde 3-phosphate. Reaction R01067 (tktA), as in step 1 of module M00007.
(9) D-Fructose 6-phosphate <=> alpha-D-Glucose 6-phosphate. alpha-D-Glucose 6-phosphate <=> D-Fructose 6-phosphate (R13199, EC 5.3.1.9). Catalysed by glucose-6-phosphate isomerase: pgi (HPF16_1106).
(10) alpha-D-Glucose 6-phosphate <=> beta-D-Glucose 6-phosphate (R02739, EC 5.3.1.9). Catalysed by glucose-6-phosphate isomerase: pgi.

Reductive citrate cycle (Arnon-Buchanan cycle) (module M00173, partly present):
(1) Acetyl-CoA <=> Pyruvate. 2 Reduced ferredoxin + Acetyl-CoA + CO2 + 2 H+ <=> 2 Oxidized ferredoxin + Pyruvate + CoA (R01196, EC 1.2.7.1, 1.2.7.11). Catalysed by pyruvate ferredoxin oxidoreductase alpha subunit: porA (HPF16_1053); pyruvate ferredoxin oxidoreductase beta subunit: porB (HPF16_1054); pyruvate ferredoxin oxidoreductase delta subunit: porD (HPF16_1052); pyruvate ferredoxin oxidoreductase gamma subunit: porG (HPF16_1051); 2-oxoglutarate/2-oxoacid ferredoxin oxidoreductase subunit alpha: oorA (HPF16_0769); 2-oxoglutarate/2-oxoacid ferredoxin oxidoreductase subunit beta: oorB (HPF16_0768). Alternatively: Pyruvate + CoA + Oxidized flavodoxin <=> Acetyl-CoA + CO2 + Reduced flavodoxin (R10866, EC 1.2.8.1). Catalysed by pyruvate synthase (flavodoxin) subunit B: porB; pyruvate synthase (flavodoxin) subunit C: porG; pyruvate synthase (flavodoxin) subunit D: porD.
(2) Pyruvate <=> Phosphoenolpyruvate. ATP + Pyruvate + H2O <=> AMP + Phosphoenolpyruvate + Orthophosphate (R00199, EC 2.7.9.2). Catalysed by pyruvate, water dikinase: ppsA (HPF16_0132).
(3) Phosphoenolpyruvate <=> Oxaloacetate. Reaction R00345. No gene is listed for this step.
(4) Oxaloacetate <=> (S)-Malate. Reaction R00342. No gene is listed for this step.
(5) (S)-Malate <=> Fumarate. (S)-Malate <=> Fumarate + H2O (R01082, EC 4.2.1.2). Catalysed by fumarate hydratase, class II: fumC (HPF16_1256).
(6) Fumarate <=> Succinate. Quinone + Succinate <=> Hydroquinone + Fumarate (R02164, EC 1.3.5.1). Catalysed by succinate dehydrogenase flavoprotein subunit: frdA (HPF16_0198); succinate dehydrogenase iron-sulfur subunit: frdB (HPF16_0197); succinate dehydrogenase subunit C: frdC (HPF16_0199).
(7) Succinate <=> Succinyl-CoA. Reaction R00405. No gene is listed for this step.
(8) Succinyl-CoA <=> 2-Oxoglutarate. 2 Reduced ferredoxin + Succinyl-CoA + CO2 + 2 H+ <=> 2 Oxidized ferredoxin + 2-Oxoglutarate + CoA (R01197, EC 1.2.7.11, 1.2.7.3). Catalysed by 2-oxoglutarate/2-oxoacid ferredoxin oxidoreductase subunit alpha: oorA; 2-oxoglutarate/2-oxoacid ferredoxin oxidoreductase subunit beta: oorB; 2-oxoglutarate ferredoxin oxidoreductase subunit delta: oorD (HPF16_0770); 2-oxoglutarate ferredoxin oxidoreductase subunit gamma: oorC (HPF16_0767).
(9) 2-Oxoglutarate <=> Isocitrate. Isocitrate + NADP+ <=> 2-Oxoglutarate + CO2 + NADPH + H+ (R00267, EC 1.1.1.42). Catalysed by isocitrate dehydrogenase: icd (HPF16_1293).
(10) Isocitrate <=> cis-Aconitate. Isocitrate <=> cis-Aconitate + H2O (R01900, EC 4.2.1.3). Catalysed by aconitate hydratase 2 / 2-methylisocitrate dehydratase: acnB (HPF16_0581).
(11) cis-Aconitate <=> Citrate. Citrate <=> cis-Aconitate + H2O (R01325, EC 4.2.1.3). Catalysed by aconitate hydratase 2 / 2-methylisocitrate dehydratase: acnB.
(12) Citrate <=> (3S)-Citryl-CoA. Reaction R01322. No gene is listed for this step.
(13) (3S)-Citryl-CoA <=> Oxaloacetate + Acetyl-CoA. Reaction R00354. No gene is listed for this step.

Further reactions:
Acetyl-CoA <=> Malonyl-CoA. ATP + Acetyl-CoA + HCO3- <=> ADP + Orthophosphate + Malonyl-CoA (R00742, EC 6.4.1.2). Catalysed by acetyl-CoA carboxylase, biotin carboxylase subunit: accC (HPF16_1027); acetyl-CoA carboxylase carboxyl transferase subunit alpha: accA (HPF16_0801); acetyl-CoA carboxylase carboxyl transferase subunit beta: accD (HPF16_0929); acetyl-CoA carboxylase biotin carboxyl carrier protein: accB (HPF16_1026).
Acetoacetyl-CoA <=> Acetyl-CoA. 2 Acetyl-CoA <=> CoA + Acetoacetyl-CoA (R00238, EC 2.3.1.9). Catalysed by acetyl-CoA C-acetyltransferase: thl (HPF16_0702).
2-Hydroxymuconate <=> gamma-Oxalocrotonate (R03966, EC 5.3.2.6). Catalysed by 4-oxalocrotonate tautomerase: HPF16_0903.
2-Hydroxy-5-methyl-cis,cis-muconate <=> 2-Oxo-5-methyl-cis-muconate (R05389, EC 5.3.2.6). Catalysed by 4-oxalocrotonate tautomerase: HPF16_0903.
Oxaloacetate + Acetyl-CoA <=> Citrate. Citrate + CoA <=> Acetyl-CoA + H2O + Oxaloacetate (R00351, EC 2.3.3.1). Catalysed by citrate synthase: gltA (HPF16_1294).
Isocitrate <=> Oxalosuccinate. Isocitrate + NADP+ <=> Oxalosuccinate + NADPH + H+ (R01899, EC 1.1.1.42). Catalysed by isocitrate dehydrogenase: icd.
Oxalosuccinate <=> 2-Oxoglutarate. Oxalosuccinate <=> 2-Oxoglutarate + CO2 (R00268, EC 1.1.1.42). Catalysed by isocitrate dehydrogenase: icd.
2-Oxoglutarate <=> L-Glutamate. L-Glutamate + NADP+ + H2O <=> 2-Oxoglutarate + Ammonia + NADPH + H+ (R00248, EC 1.4.1.4). Catalysed by glutamate dehydrogenase (NADP+): gdhA (HPF16_1017).
Glycine <=> L-Serine. 5,10-Methylenetetrahydrofolate + Glycine + H2O <=> Tetrahydrofolate + L-Serine (R00945, EC 2.1.2.1). Catalysed by glycine hydroxymethyltransferase: glyA (HPF16_0191).
2-Phospho-D-glycerate <=> Phosphoenolpyruvate. 2-Phospho-D-glycerate <=> Phosphoenolpyruvate + H2O (R00658, EC 4.2.1.11). Catalysed by enolase 1/2/3: eno (HPF16_0163).
Acetate <=> Acetyl-CoA. ATP + Acetate + CoA <=> AMP + Diphosphate + Acetyl-CoA (R00235, EC 6.2.1.1). Catalysed by acetyl-CoA synthetase: acoE (HPF16_0406).
10-Formyltetrahydrofolate <=> 5,10-Methenyltetrahydrofolate. 5,10-Methenyltetrahydrofolate + H2O <=> 10-Formyltetrahydrofolate + H+ (R01655, EC 3.5.4.9). Catalysed by methylenetetrahydrofolate dehydrogenase (NADP+) / methenyltetrahydrofolate cyclohydrolase: folD (HPF16_0782).
5,10-Methenyltetrahydrofolate <=> 5,10-Methylenetetrahydrofolate. 5,10-Methylenetetrahydrofolate + NADP+ <=> 5,10-Methenyltetrahydrofolate + NADPH (R01220, EC 1.5.1.5). Catalysed by methylenetetrahydrofolate dehydrogenase (NADP+) / methenyltetrahydrofolate cyclohydrolase: folD.
L-Aspartate <=> 4-Phospho-L-aspartate. ATP + L-Aspartate <=> ADP + 4-Phospho-L-aspartate (R00480, EC 2.7.2.4). Catalysed by aspartate kinase: lysC (HPF16_1163).
4-Phospho-L-aspartate <=> L-Aspartate 4-semialdehyde. L-Aspartate 4-semialdehyde + Orthophosphate + NADP+ <=> 4-Phospho-L-aspartate + NADPH + H+ (R02291, EC 1.2.1.11). Catalysed by aspartate-semialdehyde dehydrogenase: asd (HPF16_1127).
(Z)-But-2-ene-1,2,3-tricarboxylate <=> (2S,3R)-3-Hydroxybutane-1,2,3-tricarboxylate. (2S,3R)-3-Hydroxybutane-1,2,3-tricarboxylate <=> (Z)-But-2-ene-1,2,3-tricarboxylate + H2O (R04425, EC 4.2.1.99). Catalysed by aconitate hydratase 2 / 2-methylisocitrate dehydratase: acnB.
(S)-Malate <=> Oxaloacetate. (S)-Malate + Quinone <=> Oxaloacetate + Hydroquinone (R00361, EC 1.1.5.4). Catalysed by malate dehydrogenase (quinone): HPF16_0099.
Glycolate <=> Glyoxylate. Glycolate + Oxygen <=> Glyoxylate + Hydrogen peroxide (R00475, EC 1.1.3.15). Catalysed by glycolate dehydrogenase FAD-linked subunit: glcD (HPF16_0846).
Glycolate <=> Glyoxylate. Glycolate + Acceptor <=> Glyoxylate + Reduced acceptor (R00476, EC 1.1.99.14). Catalysed by glycolate dehydrogenase FAD-linked subunit: glcD.
L-Glutamate <=> L-Glutamyl-tRNA(Glu). tRNA(Glu) + L-Glutamate + ATP <=> L-Glutamyl-tRNA(Glu) + Diphosphate + AMP (R05578, EC 6.1.1.17). Catalysed by glutamyl-tRNA synthetase: gltX (HPF16_0457).
L-Glutamyl-tRNA(Glu) <=> (S)-4-Amino-5-oxopentanoate. L-Glutamyl-tRNA(Glu) + NADPH + H+ <=> (S)-4-Amino-5-oxopentanoate + tRNA(Glu) + NADP+ (R04109, EC 1.2.1.70). Catalysed by glutamyl-tRNA reductase: hemA (HPF16_0247).
(S)-4-Amino-5-oxopentanoate <=> 5-Aminolevulinate. 5-Aminolevulinate <=> (S)-4-Amino-5-oxopentanoate (R02272, EC 5.4.3.8). Catalysed by glutamate-1-semialdehyde 2,1-aminomutase: hemL (HPF16_0314).
5-Aminolevulinate <=> Porphobilinogen. 2 5-Aminolevulinate <=> Porphobilinogen + 2 H2O (R00036, EC 4.2.1.24). Catalysed by porphobilinogen synthase: hemB (HPF16_0171).
Porphobilinogen <=> Hydroxymethylbilane. 4 Porphobilinogen + H2O <=> Hydroxymethylbilane + 4 Ammonia (R00084, EC 2.5.1.61). Catalysed by hydroxymethylbilane synthase: hemC (HPF16_0245).
Hydroxymethylbilane <=> Uroporphyrinogen III. Hydroxymethylbilane <=> Uroporphyrinogen III + H2O (R03165, EC 4.2.1.75). Catalysed by uroporphyrinogen-III synthase: hemD (HPF16_1158).
3-Phospho-D-glycerate <=> 3-Phosphonooxypyruvate. 3-Phospho-D-glycerate + NAD+ <=> 3-Phosphonooxypyruvate + NADH + H+ (R01513, EC 1.1.1.95). Catalysed by D-3-phosphoglycerate dehydrogenase / 2-oxoglutarate reductase: serA (HPF16_0999).
D-Ribose 5-phosphate <=> 5-Phospho-alpha-D-ribose 1-diphosphate. ATP + D-Ribose 5-phosphate <=> AMP + 5-Phospho-alpha-D-ribose 1-diphosphate (R01049, EC 2.7.6.1). Catalysed by ribose-phosphate pyrophosphokinase: prsA (HPF16_0621).
L-Serine <=> O-Acetyl-L-serine. L-Serine + Acetyl-CoA <=> O-Acetyl-L-serine + CoA (R00586, EC 2.3.1.30). Catalysed by serine O-acetyltransferase: cysE (HPF16_1146).
Hydrogen sulfide + O-Acetyl-L-serine <=> Acetate + L-Cysteine. O-Acetyl-L-serine + Hydrogen sulfide <=> L-Cysteine + Acetate (R00897, EC 2.5.1.47). Catalysed by cysteine synthase: cysK (HPF16_0120).
L-Serine <=> 5,10-Methylenetetrahydromethanopterin. L-Serine + 5,6,7,8-Tetrahydromethanopterin <=> 5,10-Methylenetetrahydromethanopterin + Glycine + H2O (R09099, EC 2.1.2.1). Catalysed by glycine hydroxymethyltransferase: glyA.
2-Phospho-D-glycerate <=> 3-Phospho-D-glycerate (R01518, EC 5.4.2.12). Catalysed by 2,3-bisphosphoglycerate-independent phosphoglycerate mutase: pgm (HPF16_0957).
alpha-D-Glucose 6-phosphate <=> beta-D-Fructose 6-phosphate (R02740, EC 5.3.1.9). Catalysed by glucose-6-phosphate isomerase: pgi.
4-Hydroxybenzoate <=> Phenol. 4-Hydroxybenzoate <=> Phenol + CO2 (R01238, EC 4.1.1.61). Catalysed by flavin prenyltransferase: ubiD (HPF16_1373).
L-Aspartate 4-semialdehyde <=> (2S,4S)-4-Hydroxy-2,3,4,5-tetrahydrodipicolinate. L-Aspartate 4-semialdehyde + Pyruvate <=> (2S,4S)-4-Hydroxy-2,3,4,5-tetrahydrodipicolinate + H2O (R10147, EC 4.3.3.7). Catalysed by 4-hydroxy-tetrahydrodipicolinate synthase: dapA (HPF16_0437).
Urea <=> HCO3- + Ammonia. Urea + 2 H2O <=> HCO3- + 2 Ammonia (R13420, EC 3.5.1.5). Catalysed by urease subunit alpha: ureC (HPF16_0084); urease subunit gamma/beta: ureA (HPF16_0085).
Ammonia <=> L-Glutamine. ATP + L-Glutamate + Ammonia <=> ADP + Orthophosphate + L-Glutamine (R00253, EC 6.3.1.2). Catalysed by glutamine synthetase: glnA (HPF16_0843).
Acrylic acid <=> Acrylamide. Acrylic acid + Ammonia <=> Acrylamide + H2O (R05551, EC 3.5.1.4). Catalysed by amidase: amiE (HPF16_0302).
D-Glucose 1-phosphate <=> UDP-glucose. UTP + D-Glucose 1-phosphate <=> Diphosphate + UDP-glucose (R00289, EC 2.7.7.9). Catalysed by UTP--glucose-1-phosphate uridylyltransferase: galU (HPF16_0655).
O-Phospho-L-serine <=> L-Serine. O-Phospho-L-serine + H2O <=> L-Serine + Orthophosphate (R00582, EC 3.1.3.3). Catalysed by phosphoserine phosphatase: serB (HPF16_0661).
Ethanol <=> Acetaldehyde. Ethanol + NADP+ <=> Acetaldehyde + NADPH + H+ (R00746, EC 1.1.1.2). Catalysed by alcohol dehydrogenase (NADP+): HPF16_1046.
D-Fructose 1-phosphate <=> Glycerone phosphate. D-Fructose 1-phosphate <=> Glycerone phosphate + D-Glyceraldehyde (R02568, EC 4.1.2.13). Catalysed by fructose-bisphosphate aldolase, class II: fba.
beta-D-Glucose <=> beta-D-Glucose 6-phosphate. ATP + beta-D-Glucose <=> ADP + beta-D-Glucose 6-phosphate (R01600, EC 2.7.1.2). Catalysed by glucokinase: glk (HPF16_1045).
alpha-D-Glucose <=> alpha-D-Glucose 6-phosphate. ATP + alpha-D-Glucose <=> ADP + alpha-D-Glucose 6-phosphate (R01786, EC 2.7.1.2). Catalysed by glucokinase: glk.
D-Glucose 1-phosphate <=> alpha-D-Glucose 6-phosphate (R00959, EC 5.4.2.2). Catalysed by phosphomannomutase / phosphoglucomutase: algC (HPF16_1210).
L-Homoserine <=> O-Phospho-L-homoserine. ATP + L-Homoserine <=> ADP + O-Phospho-L-homoserine (R01771, EC 2.7.1.39). Catalysed by homoserine kinase: thrB (HPF16_0401).
O-Phospho-L-homoserine <=> L-Threonine. O-Phospho-L-homoserine + H2O <=> L-Threonine + Orthophosphate (R01466, EC 4.2.3.1). Catalysed by threonine synthase: thrC (HPF16_0111).
L-Homoserine <=> L-Aspartate 4-semialdehyde. L-Homoserine + NAD+ <=> L-Aspartate 4-semialdehyde + NADH + H+ (R01773, EC 1.1.1.3). Catalysed by homoserine dehydrogenase: hom (HPF16_0538).
L-Homoserine <=> L-Aspartate 4-semialdehyde. L-Homoserine + NADP+ <=> L-Aspartate 4-semialdehyde + NADPH + H+ (R01775, EC 1.1.1.3). Catalysed by homoserine dehydrogenase: hom.
N-Succinyl-LL-2,6-diaminoheptanedioate <=> LL-2,6-Diaminoheptanedioate. N-Succinyl-LL-2,6-diaminoheptanedioate + H2O <=> Succinate + LL-2,6-Diaminoheptanedioate (R02734, EC 3.5.1.18). Catalysed by succinyl-diaminopimelate desuccinylase: dapE (HPF16_0220).
LL-2,6-Diaminoheptanedioate <=> meso-2,6-Diaminoheptanedioate (R02735, EC 5.1.1.7). Catalysed by diaminopimelate epimerase: dapF (HPF16_0793).
meso-2,6-Diaminoheptanedioate <=> L-Lysine. meso-2,6-Diaminoheptanedioate <=> L-Lysine + CO2 (R00451, EC 4.1.1.20). Catalysed by diaminopimelate decarboxylase: lysA (HPF16_0298).
L-Fuculose 1-phosphate <=> (S)-Lactaldehyde + Glycerone phosphate. L-Fuculose 1-phosphate <=> Glycerone phosphate + (S)-Lactaldehyde (R02262, EC 4.1.2.17). Catalysed by L-fuculose-phosphate aldolase: HPF16_0125.
D-Allose 6-phosphate <=> D-Allulose 6-phosphate (R09030, EC 5.3.1.6). Catalysed by ribose 5-phosphate isomerase B: rpiB.
2,3,4,5-Tetrahydrodipicolinate <=> (2S,4S)-4-Hydroxy-2,3,4,5-tetrahydrodipicolinate. 2,3,4,5-Tetrahydrodipicolinate + NAD+ + H2O <=> (2S,4S)-4-Hydroxy-2,3,4,5-tetrahydrodipicolinate + NADH + H+ (R04198, EC 1.17.1.8). Catalysed by 4-hydroxy-tetrahydrodipicolinate reductase: dapB (HPF16_0845).
2,3,4,5-Tetrahydrodipicolinate <=> (2S,4S)-4-Hydroxy-2,3,4,5-tetrahydrodipicolinate. 2,3,4,5-Tetrahydrodipicolinate + NADP+ + H2O <=> (2S,4S)-4-Hydroxy-2,3,4,5-tetrahydrodipicolinate + NADPH + H+ (R04199, EC 1.17.1.8). Catalysed by 4-hydroxy-tetrahydrodipicolinate reductase: dapB.
2,3,4,5-Tetrahydrodipicolinate <=> N-Succinyl-2-L-amino-6-oxoheptanedioate. Succinyl-CoA + 2,3,4,5-Tetrahydrodipicolinate + H2O <=> CoA + N-Succinyl-2-L-amino-6-oxoheptanedioate (R04365, EC 2.3.1.117). Catalysed by 2,3,4,5-tetrahydropyridine-2,6-dicarboxylate N-succinyltransferase: dapD (HPF16_0733).
2-Phenylacetamide <=> Phenylacetic acid. 2-Phenylacetamide + H2O <=> Phenylacetic acid + Ammonia (R02540, EC 3.5.1.4). Catalysed by amidase: amiE.
Benzamide <=> Benzoate. Benzamide + H2O <=> Benzoate + Ammonia (R05590, EC 3.5.1.4). Catalysed by amidase: amiE.
2,4-Diamino-6-nitrotoluene <=> 2,4-Diamino-6-hydroxylaminotoluene (R08034, EC 1.2.7.1). Catalysed by pyruvate ferredoxin oxidoreductase alpha subunit: porA; pyruvate ferredoxin oxidoreductase beta subunit: porB; pyruvate ferredoxin oxidoreductase delta subunit: porD; pyruvate ferredoxin oxidoreductase gamma subunit: porG.

Modules complete in this genome:
Pentose phosphate pathway, non-oxidative phase, fructose-6P => ribose-5P (M00007)
Entner-Doudoroff pathway, glucose-6P => glyceraldehyde-3P + pyruvate (M00008)
Phosphate acetyltransferase-acetate kinase pathway, acetyl-CoA => acetate (M00579)

Related pathways:
Glycolysis / Gluconeogenesis; Citrate cycle (TCA cycle); Pentose phosphate pathway; Fructose and mannose metabolism; Purine metabolism; Glycine, serine and threonine metabolism; Lysine biosynthesis; Phenylalanine metabolism; Benzoate degradation; Pyruvate metabolism; Aminobenzoate degradation; Glyoxylate and dicarboxylate metabolism; Styrene degradation; Methane metabolism; Carbon fixation by Calvin cycle; Other carbon fixation pathways; Vitamin B6 metabolism; Nicotinate and nicotinamide metabolism; Nitrogen metabolism; Sulfur metabolism
